Path2Models BMID000000140503: Lysine biosynthesis
Organism: Novosphingobium aromaticivorans (strain DSM 12444)
17 reactions and 31 genes.
The model assigns no subsystems; reactions are grouped by the KEGG pathway of their KEGG reaction, so a group may be only a fragment of its pathway. Arrows are two-way because the pipeline did not curate directions.

reaction | equation | compartment | EC | gene rule | PMID
MNXR861_i: ATP:L-aspartate 4-phosphotransferase | ATP + L-aspartate(1-) <=> 4-phosphonato-L-aspartic acid(2-) + ADP | intracellular | 2.7.2.4 | Saro_3304 or MetaCyc_GHBU_3377_MONOMER | -
MNXR832_i: L-Aspartate-4-semialdehyde:NADP+ oxidoreductase (phosphorylating) | H(+) + 4-phosphonato-L-aspartic acid(2-) + NADPH <=> L-aspartate 4-semialdehyde + NADP(+) + phosphate | intracellular | 1.2.1.11 | Saro_1410 or MetaCyc_GHBU_1433_MONOMER | -
MNXR3044_i: L-Homoserine:NAD+ oxidoreductase | H(+) + NADH(2-) + L-aspartate 4-semialdehyde <=> L-homoserine zwitterion + NAD(+) | intracellular | 1.1.1.3 | Saro_0019 | -
MNXR3045_i: L-homoserine:NADP+ oxidoreductase | H(+) + L-aspartate 4-semialdehyde + NADPH <=> L-homoserine zwitterion + NADP(+) | intracellular | 1.1.1.3 | Saro_0019 or MetaCyc_GHBU_19_MONOMER | -
MNXR1556_i: 2,3,4,5-Tetrahydrodipicolinate:NADP+ oxidoreductase | H(+) + NADPH + (S)-2,3-dihydrodipicolinate <=> (S)-2,3,4,5-tetrahydrodipicolinate(2-) + NADP(+) | intracellular | 1.3.1.26 | Saro_0004 | -
MNXR15595_i: 2,3,4,5-Tetrahydrodipicolinate:NAD+ oxidoreductase | H(+) + NADH(2-) + (S)-2,3-dihydrodipicolinate <=> (S)-2,3,4,5-tetrahydrodipicolinate(2-) + NAD(+) | intracellular | 1.3.1.26 | Saro_0004 | -
MNXR4761_i: N6-(L-1,3-Dicarboxypropyl)-L-lysine:NAD+ oxidoreductase (L-lysine-forming) | H2O + L-saccharopine + NAD(+) <=> H(+) + NADH(2-) + 2-oxoglutarate + L-lysinium(1+) | intracellular | 1.5.1.7 | Saro_1790 | -
MNXR32377_i: N-Succinyl-L-2,6-diaminoheptanedioate:2-oxoglutarate amino-transferase | L-2-succinylamino-6-oxoheptanedioate(3-) + L-glutamate <=> N-(3-carboxylatopropionyl)-LL-2,6-diaminopimelate(2-) + 2-oxoglutarate | intracellular | 2.6.1.17 | Saro_3141 or MetaCyc_GHBU_3213_MONOMER | -
MNXR4792_i: N-Succinyl-LL-2,6-diaminoheptanedioate amidohydrolase | succinate(2-) + (2S,6S)-2,6-diaminopimelic acid dizwitterion <=> N-(3-carboxylatopropionyl)-LL-2,6-diaminopimelate(2-) + H2O | intracellular | 3.5.1.18 | Saro_0581 or MetaCyc_GHBU_588_MONOMER | -
MNXR1430_i: meso-2,6-diaminoheptanedioate carboxy-lyase (L-lysine-forming) | H(+) + meso-2,6-diaminopimelic acid dizwitterion <=> CO(2) + L-lysinium(1+) | intracellular | 4.1.1.20 | Saro_2337 or Saro_2675 or MetaCyc_GHBU_1817_MONOMER or MetaCyc_GHBU_1819_MONOMER or MetaCyc_GHBU_2379_MONOMER or MetaCyc_GHBU_2739_MONOMER | -
MNXR5036_i: Succinyl-CoA:2,3,4,5-tetrahydropyridine-2,6-dicarboxylate N-succinyltransferase | H2O + (S)-2,3,4,5-tetrahydrodipicolinate(2-) + succinyl-CoA(5-) <=> CoA + L-2-succinylamino-6-oxoheptanedioate(3-) | intracellular | 2.3.1.117 | Saro_1835 | -
MNXR15641_i: R04336 | H(+) + H2O + (S)-2,3,4,5-tetrahydrodipicolinate(2-) <=> (S)-2-amino-6-oxopimelate | intracellular | 3.5.99.- | - | -
MNXR61396_i: L-aspartate-4-semialdehyde hydro-lyase [adding pyruvate and cyclizing; (2S,4S)-4-hydroxy-2,3,4,5-tetrahydrodipicolinate-forming] | pyruvate + L-aspartate 4-semialdehyde <=> H(+) + H2O + (4S)-4-hydroxy-2,3,4,5-tetrahydro-(2S)-dipicolinate | intracellular | 4.3.3.-, 4.3.3.7 | Saro_1443 or Saro_3897 or MetaCyc_GHBU_3847_MONOMER or MetaCyc_GHBU_3908_MONOMER or MetaCyc_GHBU_1466_MONOMER | -
MNXR5251_i: UDP-N-acetylmuramoyl-L-alanyl-D-glutamyl-meso-2,6-diaminoheptanedioate:D-alanyl-D-alanine ligase(ADP-forming) | H(+) + UDP-N-acetylmuramoyl-L-alanyl-D-glutamyl-6-carboxy-L-lysyl-D-alanyl-D-alanine + ADP + phosphate <=> UDP-N-acetylmuramoyl-L-alanyl-D-gamma-glutamyl-meso-2,6-diaminoheptanedioate(4-) + ATP + D-alanyl-D-alanine | intracellular | 6.3.2.10, 6.3.2.15 | Saro_1129 or MetaCyc_GHBU_1143_MONOMER | -
MNXR5186_i: UDP-N-acetylmuramoyl-L-alanyl-D-glutamate:(L)-meso-2,6-diaminoheptanedioate gamma-ligase (ADP-forming) | H(+) + UDP-N-acetylmuramoyl-L-alanyl-D-gamma-glutamyl-meso-2,6-diaminoheptanedioate(4-) + ADP + phosphate <=> ATP + meso-2,6-diaminopimelic acid dizwitterion + UDP-N-acetylmuramoyl-L-alanyl-D-glutamate(4-) | intracellular | 6.3.2.13 | Saro_1128 or MetaCyc_GHBU_1142_MONOMER | -
MNXR1432_i: LL-2,6-Diaminoheptanedioate 2-epimerase | (2S,6S)-2,6-diaminopimelic acid dizwitterion <=> meso-2,6-diaminopimelic acid dizwitterion | intracellular | 5.1.1.7 | Saro_1402 or MetaCyc_GHBU_1425_MONOMER | -
MNXR3441_i: 2-Hydroxybutane-1,2,4-tricarboxylate hydro-lyase | H2O + but-1-ene-1,2,4-tricarboxylate <=> (2R)-homocitrate | intracellular | 4.2.1.114, 4.2.1.36, 4.2.1.79 | Saro_0425 | -